Inorganic Ion Transport and Metabolism in an organism or community that the file does not name
Subsystem of SRR9220361.asm1 (Gibbons-Lab/2021_microbiome_course_data), a genome-scale metabolic model of an organism or community that the file does not name. It holds 53 reactions and 61 genes.
The model file names no subsystems; reactions are grouped by the subsystem or pathway that their identifiers have in BiGG, VMH, KEGG or MetaCyc, so a group may be only a fragment of its pathway.

- 4 Cu+ + 4 H+ + O2 -> 4 Copper + 2 H2O in the periplasm. Cuprous Oxidase (Cu+1) (EC 1.16.3), encoded by k141_92_17.
- ATP [cytosol] + Copper [cytosol] + H2O [cytosol] -> ADP [cytosol] + Copper [periplasm] + H+ [cytosol] + Phosphate [cytosol]. Copper (Cu+2) ABC transporter (periplasm) (EC 3.6.3.4), encoded by k141_13_20 or k141_13_25 or k141_198_4.
- Reduced FMN + Methanesulfonate + O2 -> Formaldehyde + FMN C17H19N4O9P + H2O + H+ + Sulfite in the cytosol. FMNH2-dependent monooxygenase (methanesulfonate) (EC 1.14.14.34, 1.14.14.5), no gene assigned.
- ATP [cytosol] + Fe(III)dicitrate [periplasm] + H2O [cytosol] -> ADP [cytosol] + 2 Citrate [cytosol] + Iron (Fe3+) [cytosol] + H+ [cytosol] + Phosphate [cytosol]. Iron transport from ferric-dicitrate via ABC system (periplasm), encoded by k141_176_3 or k141_194_65 or k141_196_54 or (k141_196_52 and k141_196_54) or (k141_113_6 and k141_113_7 and k141_113_8).
- ATP [cytosol] + Fe-enterobactin [periplasm] + H2O [cytosol] -> ADP [cytosol] + Fe-enterobactin [cytosol] + H+ [cytosol] + Phosphate [cytosol]. Fe-enterobactin transport via ABC system (periplasm) (EC 3.6.3.34), encoded by (k141_113_7 and k141_113_8) or (k141_113_6 and k141_113_7 and k141_113_8).
- 2 Fe-enterobactin + Reduced riboflavin -> 2 Enterochelin + 2 Fe2+ + 2 H+ + Riboflavin C17H20N4O6 in the cytosol. Fe-enterobactin reduction (Fe(III)-unloading), no gene assigned.
- Fe2+ [cytosol] + H+ [periplasm] -> Fe2+ [periplasm] + H+ [cytosol]. Iron (Fe+2) transport out via proton antiport (periplasm), encoded by k141_127_21 or k141_204_22.
- ATP [cytosol] + Fe2+ [periplasm] + H2O [cytosol] -> ADP [cytosol] + Fe2+ [cytosol] + H+ [cytosol] + Phosphate [cytosol]. Iron (II) transport via ABC system (periplasm), encoded by k141_194_73 or (k141_7_13 and k141_7_14 and k141_98_3).
- 4 Fe2+ + 4 H+ + O2 -> 4 Iron (Fe3+) + 2 H2O in the cytosol. Ferroxidase (EC 1.16.3.1), encoded by k141_168_2.
- Fe2+ [periplasm] + H+ [periplasm] -> Fe2+ [cytosol] + H+ [cytosol]. Iron (II) transport in via proton symport (periplasm), encoded by k141_140_45 or k141_98_4.
- 4 Fe2+ + 4 H+ + O2 -> 4 Iron (Fe3+) + 2 H2O in the periplasm. Ferroxidase (EC 1.16.3.1), encoded by k141_92_17.
- ATP [cytosol] + Iron (Fe3+) [periplasm] + H2O [cytosol] -> ADP [cytosol] + Iron (Fe3+) [cytosol] + H+ [cytosol] + Phosphate [cytosol]. Iron (III) transport via ABC system (periplasm to cytoplasm) (EC 3.6.3.30), encoded by k141_49_38.
- Enterochelin [periplasm] + H+ [periplasm] -> Enterochelin [extracellular space] + H+ [cytosol]. Enterochelin transport (secretion periplasm), no gene assigned.
- Hydrogen sulfide + 2 O2 -> 2 H+ + Sulfate in the cytosol. Hydrogen sulfide oxidation, spontaneous (no gene).
- ATP [cytosol] + H2O [cytosol] + Mercury charged 2 [cytosol] -> ADP [cytosol] + H+ [cytosol] + Mercury charged 2 [periplasm] + Phosphate [cytosol]. Mercury (Hg+2) ABC transporter (periplasm), encoded by k141_13_25 or k141_198_4.
- H+ [periplasm] + Mercury charged 2 [cytosol] -> H+ [cytosol] + Mercury charged 2 [periplasm]. Mercury (Hg+2) transport out via proton antiport (periplasm), encoded by k141_127_21 or k141_204_22.
- ATP [cytosol] + H2O [cytosol] + Magnesium [periplasm] -> ADP [cytosol] + H+ [cytosol] + Magnesium [cytosol] + Phosphate [cytosol]. Magnesium (Mg+2) ABC transporter (ubtake, periplasm) (EC 3.6.3.2), encoded by k141_163_39 or k141_194_41 or k141_80_7.
- Nitrous oxide [periplasm] <-> Nitrous oxide [cytosol]. Nitrious oxide transport (diffusion), spontaneous (no gene).
- H+ [periplasm] + Sodium [cytosol] -> H+ [cytosol] + Sodium [periplasm]. Sodium transport out via proton antiport (cytoplasm to periplasm), encoded by k141_163_45 or k141_99_26.
- Ammonium [periplasm] <-> Ammonium [cytosol]. Ammonia reversible transport (periplasm), spontaneous (no gene).
- O2 [periplasm] <-> O2 [cytosol]. O2 transport via diffusion (periplasm), spontaneous (no gene).
- ATP [cytosol] + H2O [cytosol] + Phosphate [periplasm] -> ADP [cytosol] + H+ [cytosol] + 2 Phosphate [cytosol]. Phosphate transport via ABC system (uptake, periplasm) (EC 3.6.3.27), encoded by k141_140_27 or (k141_140_24 and k141_140_27) or (k141_140_24 and k141_140_25 and k141_140_27) or (k141_13_9 and k141_140_24 and k141_140_26 and k141_140_27).
- ATP [cytosol] + H2O [cytosol] + Salmochelin-S4-Fe-III [periplasm] -> ADP [cytosol] + H+ [cytosol] + Phosphate [cytosol] + Salmochelin-S4-Fe-III [cytosol]. Salmochelin S4 Fe III transport via ABC system periplasm, encoded by (k141_113_7 and k141_113_8) or (k141_113_6 and k141_113_7 and k141_113_8).
- Reduced riboflavin + 2 Salmochelin-S4-Fe-III -> 2 Fe2+ + 4 H+ + Riboflavin C17H20N4O6 + 2 Salmochelin-S4 in the cytosol. Salmochelin S4 Fe III reduction Fe III unloading, no gene assigned.
- H+ [periplasm] + Salmochelin-S4 [periplasm] -> H+ [cytosol] + Salmochelin-S4 [extracellular space]. Salmochelin S4 transport secretion periplasm, no gene assigned.
- Selenite [extracellular space] <-> Selenite [cytosol]. Selenite transport via diffusion, cytosol, no gene assigned.
- ATP [cytosol] + H2O [cytosol] + Selenate [periplasm] -> ADP [cytosol] + H+ [cytosol] + Phosphate [cytosol] + Selenate [cytosol]. Selenatenate transport via ABC system (periplasm), encoded by k141_130_13 or k141_95_55 or (k141_171_25 and k141_1_28 and k141_25_23).
- Selenate [extracellular space] <-> Selenate [cytosol]. SELt, no gene assigned.
- 2 H+ [periplasm] + Selenate [periplasm] -> 2 H+ [cytosol] + Selenate [cytosol]. Selenate transport via proton symport (periplasm), encoded by k141_171_25 and k141_1_28 and k141_25_23.
- ATP [cytosol] + H2O [cytosol] + Selenite [periplasm] -> ADP [cytosol] + H+ [cytosol] + Phosphate [cytosol] + Selenite [cytosol]. Selenite ABC transporter (periplasm), encoded by k141_171_25 and k141_1_28 and k141_25_23.
- H+ [periplasm] + Selenite [periplasm] -> H+ [cytosol] + Selenite [cytosol]. Selenite transport via proton symport (periplasm), encoded by k141_171_25 and k141_1_28 and k141_25_23.
- H+ [periplasm] + Sulfate [periplasm] -> H+ [cytosol] + Sulfate [cytosol]. Sulfate transport in via proton symport (periplasm to cytoplasm), encoded by k141_125_17.
- ATP [cytosol] + H2O [cytosol] + Sulfate [periplasm] -> ADP [cytosol] + H+ [cytosol] + Phosphate [cytosol] + Sulfate [cytosol]. Sulfate transport via ABC system (periplasm) (EC 3.6.3.25), encoded by k141_125_3 or k141_79_6 or k141_95_55 or (k141_133_43 and k141_79_6) or (k141_171_25 and k141_25_23) or (k141_194_76 and k141_1_27) or (k141_1_28 and k141_25_23) or (k141_171_25 and k141_1_28 and k141_25_23).
- ATP [cytosol] + H2O [cytosol] + Thiosulfate [periplasm] -> ADP [cytosol] + H+ [cytosol] + Phosphate [cytosol] + Thiosulfate [cytosol]. Thiosulfate transport via ABC system (periplasm) (EC 3.6.3.25), encoded by k141_125_3 or k141_95_55 or (k141_171_25 and k141_25_23) or (k141_1_28 and k141_25_23) or (k141_171_25 and k141_1_28 and k141_25_23).
- ATP [cytosol] + Cadmium [cytosol] + H2O [cytosol] -> ADP [cytosol] + Cadmium [periplasm] + H+ [cytosol] + Phosphate [cytosol]. Cadmium (Cd+2) ABC transporter (periplasm) (EC 3.6.3.3, 3.6.3.46), encoded by k141_13_25 or k141_198_4.
- Cadmium [periplasm] -> Cadmium [cytosol]. Cadmium (+2) transport in via permease (no H+), no gene assigned.
- Cadmium [cytosol] + H+ [periplasm] -> Cadmium [periplasm] + H+ [cytosol]. Cadmium (Cd+2) transport out via proton antiport (periplasm), encoded by k141_127_21 or k141_204_22.
- 2 Chloride [cytosol] + H+ [periplasm] -> 2 Chloride [periplasm] + H+ [cytosol]. Chloride transport out via proton antiport (2:1) (periplasm), encoded by k141_87_18.
- Chloride [periplasm] -> Chloride [cytosol]. Chloride ion transport in via diffusion (periplasm), no gene assigned.
- ATP [cytosol] + Co2+ [cytosol] + H2O [cytosol] -> ADP [cytosol] + Co2+ [periplasm] + H+ [cytosol] + Phosphate [cytosol]. Cobalt (Co+2) ABC transporter (periplasm), encoded by k141_13_25 or k141_198_4 or k141_27_27 or (k141_196_30 and k141_196_32 and k141_49_25).
- ATP [cytosol] + Co2+ [periplasm] + H2O [cytosol] -> ADP [cytosol] + Co2+ [cytosol] + H+ [cytosol] + Phosphate [cytosol]. Cobalt II transport via ABC system periplasm I, encoded by k141_196_31 or k141_40_8 or (k141_196_30 and k141_196_32 and k141_49_25).
- Co2+ [cytosol] + H+ [periplasm] -> Co2+ [periplasm] + H+ [cytosol]. Cobalt (Co+2) transport out via proton antiport (periplasm), encoded by k141_127_21 or k141_204_22.
- ATP [cytosol] + H2O [cytosol] + Potassium [periplasm] -> ADP [cytosol] + H+ [cytosol] + Potassium [cytosol] + Phosphate [cytosol]. Potassium ABC transporter (periplasm) (EC 3.6.3.10, 3.6.3.12), encoded by k141_49_75.
- H+ [periplasm] + Potassium [cytosol] -> H+ [cytosol] + Potassium [periplasm]. Potassium transport out via proton antiport (periplasm), encoded by k141_99_26.
- H+ [periplasm] + Potassium [periplasm] -> H+ [cytosol] + Potassium [cytosol]. Potassium transport in via proton symport (periplasm), encoded by k141_81_26 or k141_95_33.
- H+ [periplasm] + Manganese [cytosol] -> H+ [cytosol] + Manganese [periplasm]. Manganese (Mn+2) transport out via proton antiport (periplasm), encoded by k141_127_21 or k141_204_22.
- ATP [cytosol] + H2O [cytosol] + Manganese [periplasm] -> ADP [cytosol] + H+ [cytosol] + Manganese [cytosol] + Phosphate [cytosol]. Manganese Mn2 transport via ABC system periplasm (EC 3.6.3.35), encoded by (k141_69_27 and k141_69_28) or (k141_69_27 and k141_69_28 and k141_69_29) or (k141_7_13 and k141_7_14 and k141_98_3) or (k141_7_13 and k141_98_2 and k141_98_3) or (k141_7_14 and k141_98_1 and k141_98_3).
- ATP [cytosol] + H2O [cytosol] + Nickel [cytosol] -> ADP [cytosol] + H+ [cytosol] + Nickel [periplasm] + Phosphate [cytosol]. Nickle (Ni+2) ABC transporter (periplasm) (EC 3.6.3.24), encoded by k141_13_25 or k141_198_4.
- ATP [cytosol] + H2O [cytosol] + Nickel [periplasm] -> ADP [cytosol] + H+ [cytosol] + Nickel [cytosol] + Phosphate [cytosol]. Nickel transport via ABC system (uptake, periplasm) (EC 3.6.3.24), encoded by k141_163_39 or k141_196_30 or k141_196_43 or k141_54_11 or (k141_196_30 and k141_196_32 and k141_49_25) or (k141_196_43 and k141_1_34 and k141_54_11).
- H+ [periplasm] + Nickel [cytosol] -> H+ [cytosol] + Nickel [periplasm]. Nickle (Ni+2) transport out via proton antiport (periplasm), encoded by k141_127_21 or k141_204_22.
- ATP [cytosol] + H2O [cytosol] + Zinc [cytosol] -> ADP [cytosol] + H+ [cytosol] + Phosphate [cytosol] + Zinc [periplasm]. Zinc (Zn+2) ABC transporter, efflux (periplasm) (EC 3.6.3.5), encoded by k141_13_25 or k141_198_4 or k141_27_27.
- ATP [cytosol] + H2O [cytosol] + Zinc [periplasm] -> ADP [cytosol] + H+ [cytosol] + Phosphate [cytosol] + Zinc [cytosol]. Zinc (Zn+2) transport via ABC system (periplasm) (EC 3.6.3.5), encoded by k141_69_27 or (k141_194_65 and k141_69_27) or (k141_69_27 and k141_69_28) or (k141_69_27 and k141_7_15) or (k141_69_27 and k141_98_3) or (k141_7_14 and k141_98_3) or (k141_69_27 and k141_69_28 and k141_69_29).
- H+ [periplasm] + Zinc [cytosol] -> H+ [cytosol] + Zinc [periplasm]. Zinc (Zn+2) transport out via proton antiport (periplasm), encoded by k141_127_21 or k141_204_22.

Genes: k141_13_25, k141_198_4, k141_127_21, k141_204_22, k141_87_18, k141_27_27, k141_196_30, k141_196_32, k141_49_25, k141_92_17, k141_13_20, k141_196_31, k141_40_8, k141_194_73, k141_7_13, k141_7_14, k141_98_3, k141_140_45, k141_98_4, k141_176_3, k141_194_65, k141_196_54, k141_196_52, k141_113_6, k141_113_7, k141_113_8, k141_49_38, k141_168_2, k141_49_75, k141_81_26, k141_95_33, k141_99_26, k141_163_39, k141_194_41, k141_80_7, k141_69_27, k141_69_28, k141_69_29, k141_98_2, k141_98_1, k141_163_45, k141_196_43, k141_54_11, k141_1_34, k141_140_27, k141_140_24, k141_140_25, k141_13_9, k141_140_26, k141_130_13, k141_95_55, k141_171_25, k141_1_28, k141_25_23, k141_125_17, k141_125_3, k141_79_6, k141_133_43, k141_194_76, k141_1_27, k141_7_15